tarmod2 (hongzhonglu/AlphaGEM): Alanine, aspartate and glutamate metabolism
Organism: Saccharomyces cerevisiae S288C
20 reactions and 48 genes.

reaction | equation | compartment | EC | gene rule | PMID
r_0012: 1-pyrroline-5-carboxylate dehydrogenase | 1-pyrroline-5-carboxylate + 2 H2O + NAD → H+ + L-glutamate + NADH | mitochondrion | 1.2.1.88 | Q5AK46 | 387737
r_0217: aspartate transaminase | L-glutamate + oxaloacetate → 2-oxoglutarate + L-aspartate | mitochondrion | 2.6.1.1 | Q59N40 or A0A1D8PL85 or A0A1D8PGM8 or A0A1D8PGR0 or A0A1D8PRL8 or A0A1D8PPA8 or A0A1D8PMC5 or A0A1D8PTM0 or A0A1D8PG20 or Q59NC4 or P87185 or A0A1D8PSW2 or A0A1D8PRB3 or A0A1D8PCX5 or A0A1D8PM83 or Q5A975 or A0A1D8PF79 or A0A1D8PL14 or A0A1D8PH55 or A0A1D8PHC9 or A0A1D8PGR0 or O13426 or Q5A7S3 or Q59QC4 or A0A1D8PJP4 | 1482685
r_0674: L-alanine transaminase | 2-oxoglutarate + L-alanine ⇌ L-glutamate + pyruvate | mitochondrion | 2.6.1.2 | A0A1D8PGR0 or A0A1D8PGM8 or A0A1D8PRL8 or Q59N40 or A0A1D8PHC9 or A0A1D8PL85 or A0A1D8PRB3 or O13426 or Q5A7S3 or P87185 or A0A1D8PM83 or A0A1D8PF79 or Q59QC4 or A0A1D8PH55 or A0A1D8PJP4 | -
r_0156: alanine glyoxylate aminotransferase | glyoxylate + L-alanine → L-glycine + pyruvate | cytosol | 2.6.1.44 | Q59QC4 or A0A1D8PCX5 or A0A1D8PRL8 or Q59NC4 or A0A1D8PGM8 or A0A1D8PGR0 or Q59ZF3 or A0A1D8PSW2 or A0A1D8PL37 or A0A1D8PPA8 or Q5A362 or Q59N40 or A0A1D8PL85 or Q59P52 or A0A1D8PMC5 or A0A1D8PTM0 or A0A1D8PG20 or P87185 or A0A1D8PRB3 or A0A1D8PM83 or Q5A975 or A0A1D8PF79 or A0A1D8PL14 or A0A1D8PH55 or A0A1D8PHC9 or A0A1D8PTV7 or Q59US5 or A0A1D8PHC9 or O13426 or Q5A7S3 or A0A1D8PJP4 | -
r_4226: L-Alanine:2-oxoglutarate aminotransferase | 2-oxoglutarate + L-alanine ⇌ L-glutamate + pyruvate | cytosol | 2.6.1.2 | A0A1D8PGR0 or A0A1D8PGM8 or A0A1D8PRL8 or Q59N40 or A0A1D8PHC9 or A0A1D8PL85 or A0A1D8PRB3 or O13426 or Q5A7S3 or P87185 or A0A1D8PM83 or A0A1D8PF79 or Q59QC4 or A0A1D8PH55 or A0A1D8PJP4 | -
r_0216: aspartate transaminase | 2-oxoglutarate + L-aspartate ⇌ L-glutamate + oxaloacetate | cytosol | 2.6.1.1 | A0A1D8PL85 or Q59N40 or A0A1D8PCX5 or A0A1D8PGM8 or A0A1D8PGR0 or A0A1D8PRL8 or A0A1D8PPA8 or A0A1D8PMC5 or A0A1D8PTM0 or A0A1D8PG20 or Q59NC4 or P87185 or A0A1D8PSW2 or A0A1D8PRB3 or A0A1D8PM83 or Q5A975 or A0A1D8PF79 or A0A1D8PL14 or A0A1D8PH55 or A0A1D8PHC9 or A0A1D8PGR0 or O13426 or Q5A7S3 or Q59QC4 or A0A1D8PJP4 | 1859361
r_0469: glutamate decarboxylase | H+ + L-glutamate → CO2 + gamma-aminobutyrate | cytosol | 4.1.1.15 | A0A1D8PF79 | 11031268
r_0068: 4-aminobutyrate transaminase | 2-oxoglutarate + gamma-aminobutyrate → L-glutamate + succinic semialdehyde | cytosol | 2.6.1.19 | Q5AHE2 or A0A1D8PH55 | 10590462
r_0470: glutamate dehydrogenase (NAD) | H2O + L-glutamate + NAD → 2-oxoglutarate + ammonium + H+ + NADH | cytosol | 1.4.1.2 | A0A1D8PI00 | 14554197
r_0471: glutamate dehydrogenase (NADP) | 2-oxoglutarate + ammonium + H+ + NADPH → H2O + L-glutamate + NADP(+) | cytosol | 1.4.1.4 | A0A1D8PMH8 | -
r_0476: glutamine synthetase | ammonium + ATP + L-glutamate → ADP + H+ + L-glutamine + phosphate | cytosol | 6.3.1.2 | A0A1D8PSY1 | 9611819
r_0211: asparagine synthase (glutamine-hydrolysing) | ATP + H2O + L-aspartate + L-glutamine → AMP + diphosphate + H+ + L-asparagine + L-glutamate | cytosol | 6.3.5.4 | A0A1D8PIB2 | 9881155
r_0679: L-asparaginase | H2O + L-asparagine → ammonium + L-aspartate | cytosol | 3.5.1.1 | A0A1D8PU58 | 8026756
r_0472: glutamate synthase (NADH2) | 2-oxoglutarate + H+ + L-glutamine + NADH → 2 L-glutamate + NAD | cytosol | 1.4.1.14 | A0A1D8PDU9 | 9657994
r_0475: glutaminase | H2O + L-glutamine → ammonium + L-glutamate | cytosol | - | A0A1D8PCS7 | 3309138
r_0477: glutamine-fructose-6-phosphate transaminase | D-fructose 6-phosphate + L-glutamine → alpha-D-glucosamine 6-phosphate + L-glutamate | cytosol | 2.6.1.16 | P53704 | 2656689
r_1023: succinate-semialdehyde dehydrogenase (NADP) | H2O + NADP(+) + succinic semialdehyde → 2 H+ + NADPH + succinate | cytosol | 1.2.1.16 | A0A1D8PSW6 or Q59T88 or Q5AEC3 or Q5AI07 or A0A1D8PM94 | 11031268
r_4336: Monoamide of a dicarboxylic acid amidohydrolase | H2O + 2-Oxoglutaramate ⇌ 2-oxoglutarate + ammonium | cytosol | 3.5.1.3 | Q59WF0 | -
r_4206: threo-3-hydroxy-L-aspartate ammonia-lyase | Threo-3-hydroxy-L-aspartate ⇌ ammonium + oxaloacetate | cytosol | 4.3.1.16 | A0A1D8PGA8 or A0A1D8PKG0 | -
r_0218: aspartate transaminase | 2-oxoglutarate + L-aspartate ⇌ L-glutamate + oxaloacetate | compartment p | 2.6.1.1 | A0A1D8PL85 or Q59N40 or A0A1D8PCX5 or A0A1D8PGM8 or A0A1D8PGR0 or A0A1D8PRL8 or A0A1D8PPA8 or A0A1D8PMC5 or A0A1D8PTM0 or A0A1D8PG20 or Q59NC4 or P87185 or A0A1D8PSW2 or A0A1D8PRB3 or A0A1D8PM83 or Q5A975 or A0A1D8PF79 or A0A1D8PL14 or A0A1D8PH55 or A0A1D8PHC9 or A0A1D8PGR0 or O13426 or Q5A7S3 or Q59QC4 or A0A1D8PJP4 | 9288922